AGORA2 Streptococcus gallolyticus subsp gallolyticus TX20005: Tyrosine metabolism
Organism: Streptococcus gallolyticus subsp gallolyticus TX20005
5 reactions and 15 genes.

1. 3, 4-Dihydroxyphenylethyleneglycol:NAD+ Oxidoreductase, EC 1.1.1.1
   3,4-Dihydroxymandelaldehyde + H+ + NADH ⇌ 3,4-Dihydroxyphenylethyleneglycol + NAD+  (cytosol)
   Genes: HMPREF9352_RS01045 or FOC63_RS03345 [WP_009855117.1] or HMPREF9352_RS09225 or FOC63_RS07350 [WP_009853728.1]
   Rhea 31150; KEGG R04880; MetaNetX MNXR94833

2. prephenate dehydrogenase, EC 1.3.1.12
   NAD+ + Prephenate → 3-(4-hydroxyphenyl)pyruvate + CO2 + NADH  (cytosol)
   Genes: 545774.3.914_15.peg
   MetaNetX MNXR4402

3. Tyrosine Transaminase, EC 2.6.1.1, 2.6.1.5, 2.6.1.57, 2.6.1.9
   2-Oxoglutarate + L-tyrosine ⇌ 3-(4-hydroxyphenyl)pyruvate + L-glutamate  (cytosol)
   Genes: 545774.3.1037_20.peg or 545774.3.1053_21.peg or 545774.3.403_20.peg or 545774.3.438_21.peg or 545774.3.6_18.peg or 545774.3.953_21.peg
   KEGG R00734; MetaNetX MNXR105000

4. PrephenateNADP+ oxidoreductase(decarboxylating), EC 1.3.1.13
   NADP+ + Prephenate → 3-(4-hydroxyphenyl)pyruvate + CO2 + NADPH  (cytosol)
   Genes: HMPREF9352_RS06675 or FOC63_RS11070 [WP_009854451.1]
   MetaNetX MNXR4403

5. ATP:[protein]-L-tyrosine O-phosphotransferase (receptor-type)
   ATP + H+ + Protein tyrosine ⇌ Protein Tyrosine Phosphate + ADP  (cytosol)
   Genes: FOC63_RS02485 [WP_009854951.1] or FOC63_RS09730 [WP_009854192.1]

Genes: HMPREF9352_RS01045, FOC63_RS03345, HMPREF9352_RS09225, FOC63_RS07350, 545774.3.914_15.peg, HMPREF9352_RS06675, FOC63_RS11070, FOC63_RS02485, FOC63_RS09730, 545774.3.1037_20.peg, 545774.3.1053_21.peg, 545774.3.403_20.peg, 545774.3.438_21.peg, 545774.3.6_18.peg, 545774.3.953_21.peg